One subsystem of Leptolyngbya_sp.O-77 (paromita98/RECONSTRUCTION-OF-GENOME-SCALE-METABOLIC-MODEL), a genome-scale metabolic model of an organism or community that the file does not name: 3 reactions and 1 gene.

reaction | equation | compartment | EC | gene rule | PMID
(S)-alpha-hydroxyglutarate dehydrogenase | NAD + (S)-2-Hydroxyglutarate <=> H+ + NADH + 2-Oxoglutarate | cytosol | 1.1.1.399 | NZ_AP017367_1_3996775_3995195 | -
rxn11732 | NAD + 2-Hydroxyglutarate <=> H+ + NADH + 2-Oxoglutarate | cytosol | 1.1.1.399 | NZ_AP017367_1_3996775_3995195 | -
KETOGLUTREDUCT-RXN | NAD + (R)-2-Hydroxyglutarate <=> H+ + NADH + 2-Oxoglutarate | cytosol | 1.1.1.399 | NZ_AP017367_1_3996775_3995195 | -

Subsystem: L-glutamate degradation XI (reductive Stickland reaction)